Alternate Carbon Metabolism in an organism or community that the file does not name
Subsystem of GCF_009874145.1 (pascalaldo/bigg_models_data), a genome-scale metabolic model of an organism or community that the file does not name. It holds 81 reactions and 114 genes.
The model file names no subsystems; reactions are grouped by the subsystem or pathway that their identifiers have in BiGG, VMH, KEGG or MetaCyc, so a group may be only a fragment of its pathway.

1. 1,3-propanediol dehydrogenase (13PPDH2)
   3-Hydroxypropanal + H+ + NADPH <-> 1,3-Propanediol + NADP+  (cytosol)
   Genes: CLOINNGCF_009874145_08685

2. Arbutin 6-phosphate glucohydrolase (AB6PGH), EC 3.2.1.86
   Arbutin 6-phosphate + H2O -> D-Glucose 6-phosphate + Hydroquinone  (cytosol)
   Genes: CLOINNGCF_009874145_11115 or CLOINNGCF_009874145_13745 or CLOINNGCF_009874145_14000 or CLOINNGCF_009874145_19605 or CLOINNGCF_009874145_21610 or (CLOINNGCF_009874145_11115 and CLOINNGCF_009874145_13745)

3. Phosphoglucomutase (PGMT), EC 5.4.2.2, 5.4.2.5, 5.4.2.8
   D-Glucose 1-phosphate <-> D-Glucose 6-phosphate  (cytosol)
   Genes: CLOINNGCF_009874145_01335 or CLOINNGCF_009874145_10480 or CLOINNGCF_009874145_13715 or CLOINNGCF_009874145_17290 or CLOINNGCF_009874145_20585

4. Acetyl-CoA:acetoacetyl-CoA transferase (ACACCT), EC 2.8.3.8, 2.8.3.9
   Acetoacetate + Acetyl-CoA -> Acetoacetyl-CoA + Acetate  (cytosol)
   Genes: CLOINNGCF_009874145_15280

5. N-Acetylneuraminate lyase (ACNML), EC 4.1.3.3
   N-Acetylneuraminate -> N-Acetyl-D-mannosamine + Pyruvate  (cytosol)

6. Adenosine hydrolase (ADNUC), EC 3.2.2.1, 3.2.2.7, 3.2.2.8
   Adenosine + H2O -> Adenine + D-Ribose  (cytosol)
   Genes: CLOINNGCF_009874145_22030

7. Ribokinase (RBK), EC 2.7.1.15
   ATP + D-Ribose -> ADP + H+ + Alpha-D-Ribose 5-phosphate  (cytosol)
   Genes: CLOINNGCF_009874145_00520 or CLOINNGCF_009874145_01525 or CLOINNGCF_009874145_22025

8. Phosphopentomutase (PPM), EC 5.4.2.2, 5.4.2.7
   Alpha-D-Ribose 1-phosphate <-> Alpha-D-Ribose 5-phosphate  (cytosol)
   Genes: CLOINNGCF_009874145_04030 or CLOINNGCF_009874145_17345

9. Ribose 5-phosphate phosphatase (R5PP)
   H2O + Alpha-D-Ribose 5-phosphate -> Phosphate + D-Ribose  (cytosol)
   Genes: CLOINNGCF_009874145_01225 or CLOINNGCF_009874145_01335 or CLOINNGCF_009874145_04450 or CLOINNGCF_009874145_09940 or CLOINNGCF_009874145_14810

10. Alcohol dehydrogenase (butanol) (ALCD4), EC 1.1.1.-
   Butanol + NAD+ <-> Butanal + H+ + NADH  (cytosol)

11. Allantoate amidohydrolase (ALLTAMH), EC 3.5.3.9
   Allantoate + 2 H2O + 2 H+ -> CO2 + 2 Ammonium + (-)-Ureidoglycolate  (cytosol)
   Genes: CLOINNGCF_009874145_21790

12. N-acetylmannosamine 6-phosphate epimerase (AMANAPEr), EC 5.1.3.9
   N-Acetyl-D-mannosamine 6-phosphate <-> N-Acetyl-D-glucosamine 6-phosphate  (cytosol)
   Genes: CLOINNGCF_009874145_11300 or CLOINNGCF_009874145_18120

13. N-acetylglucosamine-6-phosphate deacetylase (AGDC), EC 3.5.1.25
   N-Acetyl-D-glucosamine 6-phosphate + H2O -> Acetate + D-Glucosamine 6-phosphate  (cytosol)
   Genes: CLOINNGCF_009874145_04415 or CLOINNGCF_009874145_06335 or CLOINNGCF_009874145_20290

14. Glucosamine-6-phosphate deaminase (G6PDA), EC 3.5.99.6
   D-Glucosamine 6-phosphate + H2O -> D-Fructose 6-phosphate + Ammonium  (cytosol)
   Genes: CLOINNGCF_009874145_04435 or CLOINNGCF_009874145_17650 or CLOINNGCF_009874145_21980

15. D-fructose 6-phosphate phosphatase (F6PP)
   D-Fructose 6-phosphate + H2O -> D-Fructose + Phosphate  (cytosol)
   Genes: CLOINNGCF_009874145_01225 or CLOINNGCF_009874145_01335 or CLOINNGCF_009874145_04450 or CLOINNGCF_009874145_09940 or CLOINNGCF_009874145_11515 or CLOINNGCF_009874145_14810

16. Hexokinase (D-fructose:ATP) (HEX7), EC 2.7.1.1, 2.7.1.4
   ATP + D-Fructose -> ADP + D-Fructose 6-phosphate + H+  (cytosol)
   Genes: CLOINNGCF_009874145_14575

17. Mannitol-1-phosphate 5-dehydrogenase (M1PD), EC 1.1.1.17
   D-Mannitol 1-phosphate + NAD+ <-> D-Fructose 6-phosphate + H+ + NADH  (cytosol)
   Genes: CLOINNGCF_009874145_07735 or CLOINNGCF_009874145_07855 or CLOINNGCF_009874145_07860 or CLOINNGCF_009874145_11745

18. Mannose-6-phosphate isomerase (MAN6PI), EC 5.3.1.8
   D-Mannose 6-phosphate <-> D-Fructose 6-phosphate  (cytosol)
   Genes: CLOINNGCF_009874145_10835 or CLOINNGCF_009874145_11725 or CLOINNGCF_009874145_12500 or CLOINNGCF_009874145_16925

19. Sorbitol-6-phosphate dehydrogenase (SBTPD), EC 1.1.1.140
   NAD+ + D-Sorbitol 6-phosphate <-> D-Fructose 6-phosphate + H+ + NADH  (cytosol)
   Genes: CLOINNGCF_009874145_15015

20. L-ascorbate 6-phosphate lactonase (ASCBPL), EC 3.1.1.-
   L-ascorbate-6-phosphate + H2O -> 3-keto-L-gulonate-6-phosphate + H+  (cytosol)
   Genes: CLOINNGCF_009874145_12800

21. 3-keto-L-gulonate 6-phosphate decarboxylase (KG6PDC), EC 4.1.1.85
   3-keto-L-gulonate-6-phosphate + H+ -> CO2 + L-Xylulose 5-phosphate  (cytosol)

22. L-xylulose 5-phosphate 3-epimerase (X5PL3E), EC 5.-.-.-, 5.1.3.22
   L-Xylulose 5-phosphate -> L-Ribulose 5-phosphate  (cytosol)
   Genes: CLOINNGCF_009874145_12770

23. L-ribulose-phosphate 4-epimerase (RBP4E), EC 5.1.3.4
   L-Ribulose 5-phosphate <-> D-Xylulose 5-phosphate  (cytosol)
   Genes: CLOINNGCF_009874145_12775 or CLOINNGCF_009874145_13780 or CLOINNGCF_009874145_18430

24. 6-phospho-beta-glucosidase (BGLA1)
   6-Phospho-beta-D-glucosyl-(1,4)-D-glucose + H2O -> D-Glucose 6-phosphate + D-Glucose  (cytosol)
   Genes: CLOINNGCF_009874145_11115 or CLOINNGCF_009874145_13745 or CLOINNGCF_009874145_14000 or CLOINNGCF_009874145_19605

25. 3,5-cyclic-nucleotide phosphodiesterase (CDGUNPD)
   Cyclic diguanosine monophosphate + H2O -> 5-Phosphoguanylyl(3->5)guanosine + H+  (cytosol)
   Genes: CLOINNGCF_009874145_04340 or CLOINNGCF_009874145_05380 or CLOINNGCF_009874145_06565 or CLOINNGCF_009874145_07060 or CLOINNGCF_009874145_07130 or CLOINNGCF_009874145_09720 or CLOINNGCF_009874145_16680 or CLOINNGCF_009874145_16685 or CLOINNGCF_009874145_18475

26. Cytidine hydrolase (CYTDH), EC 3.2.2.3, 3.2.2.8
   Cytidine + H2O -> Cytosine + D-Ribose  (cytosol)
   Genes: CLOINNGCF_009874145_22030

27. Diacetylchitobiose-6-phosphate hydrolase (DC6PH)
   Diacetylchitobiose-6-phosphate + H2O -> N-Acetyl-D-glucosamine 6-phosphate + N-Acetyl-D-glucosamine  (cytosol)
   Genes: CLOINNGCF_009874145_17055

28. Deoxyribokinase (DRBK), EC 2.7.1.15
   ATP + Deoxyribose -> 2-Deoxy-D-ribose 5-phosphate + ADP + H+  (cytosol)
   Genes: CLOINNGCF_009874145_00520

29. Deoxyribose-phosphate aldolase (DRPA), EC 4.1.2.4
   2-Deoxy-D-ribose 5-phosphate -> Acetaldehyde + Glyceraldehyde 3-phosphate  (cytosol)
   Genes: CLOINNGCF_009874145_04695 or CLOINNGCF_009874145_12545

30. Aldehyde dehydrogenase (acetaldehyde, NAD) (ALDD2x), EC 1.2.1.3, 1.2.1.5
   Acetaldehyde + H2O + NAD+ -> Acetate + 2 H+ + NADH  (cytosol)
   Genes: CLOINNGCF_009874145_21340

31. Aldehyde dehydrogenase (acetaldehyde, NADP) (ALDD2y), EC 1.2.1.-, 1.2.1.4, 1.2.1.5
   Acetaldehyde + H2O + NADP+ -> Acetate + 2 H+ + NADPH  (cytosol)
   Genes: CLOINNGCF_009874145_08685

32. Glyceraldehyde-3-phosphate phosphatase (GAPP)
   Glyceraldehyde 3-phosphate + H2O -> D-Glyceraldehyde + Phosphate  (cytosol)
   Genes: CLOINNGCF_009874145_01335

33. Alcohol dehydrogenase (glycerol) (ALCD19), EC 1.1.1.21, 1.1.1.72
   D-Glyceraldehyde + H+ + NADH <-> Glycerol + NAD+  (cytosol)
   Genes: CLOINNGCF_009874145_05970

34. Glycerol dehydrogenase (GLYCDx), EC 1.1.1.6
   Glycerol + NAD+ -> Dihydroxyacetone + H+ + NADH  (cytosol)
   Genes: CLOINNGCF_009874145_04885

35. Dihydroxyacetone phosphotransferase (DHAPT), EC 2.7.1.121
   Dihydroxyacetone + Phosphoenolpyruvate -> Dihydroxyacetone phosphate + Pyruvate  (cytosol)
   Genes: CLOINNGCF_009874145_09080 or (CLOINNGCF_009874145_05985 and CLOINNGCF_009874145_09085) or (CLOINNGCF_009874145_08470 and CLOINNGCF_009874145_11675 and CLOINNGCF_009874145_12105)

36. Alkaline phosphatase (ALKP), EC 3.1.3.1, 3.1.3.2
   Dihydroxyacetone phosphate + H2O -> Dihydroxyacetone + Phosphate  (cytosol)
   Genes: CLOINNGCF_009874145_01335

37. L-fuculose 1-phosphate aldolase (FCLPA), EC 4.1.2.17
   L-Fuculose 1-phosphate <-> Dihydroxyacetone phosphate + L-Lactaldehyde  (cytosol)
   Genes: CLOINNGCF_009874145_05995 or CLOINNGCF_009874145_10290 or CLOINNGCF_009874145_20450

38. Glycerol-3-phosphate dehydrogenase (NADP) (G3PD2), EC 1.1.1.94
   Glycerol 3-phosphate + NADP+ <-> Dihydroxyacetone phosphate + H+ + NADPH  (cytosol)
   Genes: CLOINNGCF_009874145_12120

39. Tagatose-bisphosphate aldolase (TGBPA), EC 4.1.2.40
   D-Tagatose 1,6-biphosphate <-> Dihydroxyacetone phosphate + Glyceraldehyde 3-phosphate  (cytosol)
   Genes: CLOINNGCF_009874145_14990 or CLOINNGCF_009874145_20460 or (CLOINNGCF_009874145_07405 and CLOINNGCF_009874145_14990)

40. Lactaldehyde dehydrogenase (LCADi), EC 1.2.1.22
   H2O + L-Lactaldehyde + NAD+ -> 2 H+ + L-Lactate + NADH  (cytosol)
   Genes: CLOINNGCF_009874145_21340

41. Glycerol kinase (GLYK), EC 2.7.1.30
   ATP + Glycerol -> ADP + Glycerol 3-phosphate + H+  (cytosol)
   Genes: CLOINNGCF_009874145_19450

42. Glycerol-3-phosphatase (G3PT), EC 3.1.3.2, 3.1.3.21
   Glycerol 3-phosphate + H2O -> Glycerol + Phosphate  (cytosol)
   Genes: CLOINNGCF_009874145_01225 or CLOINNGCF_009874145_14810

43. Phosphopentomutase 2 (deoxyribose) (PPM2), EC 5.4.2.7
   2-Deoxy-D-ribose 1-phosphate <-> 2-Deoxy-D-ribose 5-phosphate  (cytosol)
   Genes: CLOINNGCF_009874145_04030

44. D-fructose 1-phosphate phosphatase (F1PP)
   D-Fructose 1-phosphate + H2O -> D-Fructose + Phosphate  (cytosol)
   Genes: CLOINNGCF_009874145_01335 or CLOINNGCF_009874145_04450 or CLOINNGCF_009874145_09940 or CLOINNGCF_009874145_14810

45. Beta-fructofuranosidase (FFSD), EC 3.2.1.26
   H2O + Sucrose 6-phosphate -> D-Fructose + D-Glucose 6-phosphate  (cytosol)
   Genes: CLOINNGCF_009874145_14580

46. Fructose-1-phosphate kinase (FRUK), EC 2.7.1.56
   ATP + D-Fructose 1-phosphate -> ADP + D-Fructose 1,6-bisphosphate + H+  (cytosol)
   Genes: CLOINNGCF_009874145_10825 or CLOINNGCF_009874145_14510

47. Aldose-1-epimerase (GALM2pp), EC 5.1.3.3
   Beta D-Galactose -> D-Galactose  (periplasm)
   Genes: CLOINNGCF_009874145_10710

48. A-galactosidase (melibiose) (GALS3), EC 3.2.1.22
   H2O + Melibiose -> D-Galactose + D-Glucose  (cytosol)
   Genes: CLOINNGCF_009874145_20275

49. Galactokinase (GALKr), EC 2.7.1.6
   ATP + D-Galactose <-> ADP + Alpha-D-Galactose 1-phosphate + H+  (cytosol)
   Genes: CLOINNGCF_009874145_10715

50. Galactitol-1-phosphate dehydrogenase (GLTPD), EC 1.1.1.251
   Galactitol 1-phosphate + NAD+ <-> H+ + NADH + D-Tagatose 6-phosphate  (cytosol)
   Genes: CLOINNGCF_009874145_10420 or CLOINNGCF_009874145_13575 or CLOINNGCF_009874145_13810

51. Phosphofructokinase (PFK_2), EC 2.7.1.11, 2.7.1.144, 2.7.1.56
   ATP + D-Tagatose 6-phosphate -> ADP + H+ + D-Tagatose 1,6-biphosphate  (cytosol)
   Genes: CLOINNGCF_009874145_14510 or CLOINNGCF_009874145_14940

52. Phosphogluconate phosphatase (GNP)
   6-Phospho-D-gluconate + H2O -> D-Gluconate + Phosphate  (cytosol)
   Genes: CLOINNGCF_009874145_01335

53. 5-keto-D-gluconate 5-reductase (5DKGR)
   D-Gluconate + NAD+ <-> 5-Dehydro-D-gluconate + H+ + NADH  (cytosol)
   Genes: CLOINNGCF_009874145_11490

54. Hydroxypyruvate reductase (NADH) (HPYRRx), EC 1.1.1.26, 1.1.1.29, 1.1.1.81
   H+ + Hydroxypyruvate + NADH -> (R)-Glycerate + NAD+  (cytosol)
   Genes: CLOINNGCF_009874145_07800 or CLOINNGCF_009874145_20900

55. Ketoinositol reductase (INOSR)
   2-Inosose + H+ + NADPH -> Myo-Inositol + NADP+  (cytosol)
   Genes: CLOINNGCF_009874145_03555 or CLOINNGCF_009874145_11455

56. 2-O-alpha-mannosyl-6-phosphate-D-glycerate hydrolase (MANPGH), EC 3.2.1.170
   H2O + 2(alpha-D-Mannosyl-6-phosphate)-D-glycerate -> (R)-Glycerate + D-Mannose 6-phosphate  (cytosol)
   Genes: CLOINNGCF_009874145_18645

57. Mannose 6-phosphate phosphatase (MN6PP)
   H2O + D-Mannose 6-phosphate -> D-Mannose + Phosphate  (cytosol)
   Genes: CLOINNGCF_009874145_01225 or CLOINNGCF_009874145_01335 or CLOINNGCF_009874145_04450 or CLOINNGCF_009874145_11515 or CLOINNGCF_009874145_14810

58. Hexokinase (D-mannose:ATP) (HEX4), EC 2.7.1.1, 2.7.1.7
   ATP + D-Mannose -> ADP + H+ + D-Mannose 6-phosphate  (cytosol)
   Genes: CLOINNGCF_009874145_11435

59. Phosphomannomutase (PMANM), EC 5.4.2.8
   D-Mannose 1-phosphate <-> D-Mannose 6-phosphate  (cytosol)
   Genes: CLOINNGCF_009874145_12110

60. 2-Oxobutanoate formate lyase (OBTFL), EC 2.3.1.54
   2-Oxobutanoate + CoA -> Formate + Propanoyl-CoA  (cytosol)
   Genes: CLOINNGCF_009874145_00370 or CLOINNGCF_009874145_04245 or (CLOINNGCF_009874145_04250 and CLOINNGCF_009874145_17275) or (CLOINNGCF_009874145_04250 and CLOINNGCF_009874145_18245) or (CLOINNGCF_009874145_07430 and CLOINNGCF_009874145_07440)

61. Phosphate acetyltransferase (PTA2), EC 2.3.1.222, 2.3.1.8
   Phosphate + Propanoyl-CoA -> CoA + Propanoyl phosphate  (cytosol)
   Genes: CLOINNGCF_009874145_01540

62. Propionate kinase (PPAKr), EC 2.7.2.15
   ADP + Propanoyl phosphate <-> ATP + Propionate (n-C3:0)  (cytosol)
   Genes: CLOINNGCF_009874145_01015

63. Phosphoglycolate phosphatase (PGLYCP), EC 3.1.3.18
   2-Phosphoglycolate + H2O -> Glycolate + Phosphate  (cytosol)
   Genes: CLOINNGCF_009874145_08340 or CLOINNGCF_009874145_11445 or CLOINNGCF_009874145_22060

64. Glycolate oxidase (GLYCTO4)
   2-Demethylmenaquinone 8 + Glycolate -> 2-Demethylmenaquinol 8 + Glyoxylate  (cytosol)

65. Glycine transaminase (GLYTA), EC 2.6.1.4, 2.6.1.44
   L-Glutamate + Glyoxylate -> 2-Oxoglutarate + Glycine  (cytosol)
   Genes: CLOINNGCF_009874145_21185

66. Sucrose hydrolyzing enzyme (SUCR), EC 2.4.1.10, 2.4.1.4, 2.4.1.9, 3.2.1.10, 3.2.1.20, 3.2.1.26, 3.2.1.48
   H2O + Sucrose -> D-Fructose + D-Glucose  (cytosol)
   Genes: CLOINNGCF_009874145_14580

67. Trehalose-6-phosphate hydrolase (TRE6PH), EC 3.2.1.122, 3.2.1.93
   H2O + Alpha,alpha'-Trehalose 6-phosphate -> D-Glucose 6-phosphate + D-Glucose  (cytosol)
   Genes: CLOINNGCF_009874145_13895

68. Alpha,alpha-trehalase (periplasm) (TREHpp), EC 3.2.1.28
   H2O + Trehalose -> 2 D-Glucose  (periplasm)

69. UDPglucose 4-epimerase (UDPG4E), EC 5.1.3.2
   UDPglucose <-> UDPgalactose  (cytosol)
   Genes: CLOINNGCF_009874145_03680 or CLOINNGCF_009874145_03780 or CLOINNGCF_009874145_15515

70. Uridine hydrolase (URIH), EC 3.2.2.3
   H2O + Uridine -> D-Ribose + Uracil  (cytosol)
   Genes: CLOINNGCF_009874145_22030

71. Xylose isomerase (XYLI1), EC 5.3.1.5
   D-Xylose <-> D-Xylulose  (cytosol)

72. Xylulokinase (XYLK), EC 2.7.1.17
   ATP + D-Xylulose -> ADP + H+ + D-Xylulose 5-phosphate  (cytosol)
   Genes: CLOINNGCF_009874145_13585

73. Amylomaltase (maltotriose) (AMALT1), EC 2.4.1.25
   Maltose + Maltotriose -> D-Glucose + Maltotetraose  (cytosol)
   Genes: CLOINNGCF_009874145_20990

74. Amylomaltase (maltotetraose) (AMALT2), EC 2.4.1.25
   Maltose + Maltotetraose -> D-Glucose + Maltopentaose  (cytosol)
   Genes: CLOINNGCF_009874145_20990

75. Amylomaltase (maltopentaose) (AMALT3), EC 2.4.1.25
   Maltose + Maltopentaose -> D-Glucose + Maltohexaose  (cytosol)
   Genes: CLOINNGCF_009874145_20990

76. Amylomaltase (maltohexaose) (AMALT4), EC 2.4.1.25
   Maltose + Maltohexaose -> D-Glucose + Maltoheptaose  (cytosol)
   Genes: CLOINNGCF_009874145_20990

77. Maltodextrin phosphorylase (maltoheptaose) (MLTP3), EC 2.4.1.1
   Maltoheptaose + Phosphate <-> D-Glucose 1-phosphate + Maltohexaose  (cytosol)
   Genes: CLOINNGCF_009874145_20985

78. Maltodextrin phosphorylase (maltopentaose) (MLTP1), EC 2.4.1.1
   Maltopentaose + Phosphate <-> D-Glucose 1-phosphate + Maltotetraose  (cytosol)
   Genes: CLOINNGCF_009874145_20985

79. Maltodextrin phosphorylase (maltohexaose) (MLTP2), EC 2.4.1.1
   Maltohexaose + Phosphate <-> D-Glucose 1-phosphate + Maltopentaose  (cytosol)
   Genes: CLOINNGCF_009874145_20985

80. Maltodextrin glucosidase (maltotetraose) (MLTG2)
   H2O + Maltotetraose -> D-Glucose + Maltotriose  (cytosol)

81. Maltodextrin glucosidase (maltotriose) (MLTG1), EC 3.2.1.20
   H2O + Maltotriose -> D-Glucose + Maltose  (cytosol)

Genes: CLOINNGCF_009874145_08685, CLOINNGCF_009874145_11490, CLOINNGCF_009874145_11115, CLOINNGCF_009874145_13745, CLOINNGCF_009874145_14000, CLOINNGCF_009874145_19605, CLOINNGCF_009874145_21610, CLOINNGCF_009874145_15280, CLOINNGCF_009874145_22030, CLOINNGCF_009874145_04415, CLOINNGCF_009874145_06335, CLOINNGCF_009874145_20290, CLOINNGCF_009874145_05970, CLOINNGCF_009874145_21340, CLOINNGCF_009874145_01335, CLOINNGCF_009874145_21790, CLOINNGCF_009874145_20990, CLOINNGCF_009874145_11300, CLOINNGCF_009874145_18120, CLOINNGCF_009874145_12800, CLOINNGCF_009874145_04340, CLOINNGCF_009874145_05380, CLOINNGCF_009874145_06565, CLOINNGCF_009874145_07060, CLOINNGCF_009874145_07130, CLOINNGCF_009874145_09720, CLOINNGCF_009874145_16680, CLOINNGCF_009874145_16685, CLOINNGCF_009874145_18475, CLOINNGCF_009874145_17055, CLOINNGCF_009874145_09080, CLOINNGCF_009874145_05985, CLOINNGCF_009874145_09085, CLOINNGCF_009874145_08470, CLOINNGCF_009874145_11675, CLOINNGCF_009874145_12105, CLOINNGCF_009874145_00520, CLOINNGCF_009874145_04695, CLOINNGCF_009874145_12545, CLOINNGCF_009874145_04450, CLOINNGCF_009874145_09940, CLOINNGCF_009874145_14810, CLOINNGCF_009874145_01225, CLOINNGCF_009874145_11515, CLOINNGCF_009874145_05995, CLOINNGCF_009874145_10290, CLOINNGCF_009874145_20450, CLOINNGCF_009874145_14580, CLOINNGCF_009874145_10825, CLOINNGCF_009874145_14510, CLOINNGCF_009874145_12120, CLOINNGCF_009874145_04435, CLOINNGCF_009874145_17650, CLOINNGCF_009874145_21980, CLOINNGCF_009874145_10715, CLOINNGCF_009874145_10710, CLOINNGCF_009874145_20275, CLOINNGCF_009874145_10420, CLOINNGCF_009874145_13575, CLOINNGCF_009874145_13810, CLOINNGCF_009874145_04885, CLOINNGCF_009874145_19450, CLOINNGCF_009874145_21185, CLOINNGCF_009874145_11435, CLOINNGCF_009874145_14575, CLOINNGCF_009874145_07800, CLOINNGCF_009874145_20900, CLOINNGCF_009874145_03555, CLOINNGCF_009874145_11455, CLOINNGCF_009874145_07735, CLOINNGCF_009874145_07855, CLOINNGCF_009874145_07860, CLOINNGCF_009874145_11745, CLOINNGCF_009874145_10835, CLOINNGCF_009874145_11725, CLOINNGCF_009874145_12500, CLOINNGCF_009874145_16925, CLOINNGCF_009874145_18645, CLOINNGCF_009874145_20985, CLOINNGCF_009874145_00370, CLOINNGCF_009874145_04245, CLOINNGCF_009874145_04250, CLOINNGCF_009874145_17275, CLOINNGCF_009874145_18245, CLOINNGCF_009874145_07430, CLOINNGCF_009874145_07440, CLOINNGCF_009874145_14940, CLOINNGCF_009874145_08340, CLOINNGCF_009874145_11445, CLOINNGCF_009874145_22060, CLOINNGCF_009874145_10480, CLOINNGCF_009874145_13715, CLOINNGCF_009874145_17290, CLOINNGCF_009874145_20585, CLOINNGCF_009874145_12110, CLOINNGCF_009874145_01015, CLOINNGCF_009874145_04030, CLOINNGCF_009874145_17345, CLOINNGCF_009874145_01540, CLOINNGCF_009874145_01525, CLOINNGCF_009874145_22025, CLOINNGCF_009874145_12775, CLOINNGCF_009874145_13780, CLOINNGCF_009874145_18430, CLOINNGCF_009874145_15015, CLOINNGCF_009874145_14990, CLOINNGCF_009874145_20460, CLOINNGCF_009874145_07405, CLOINNGCF_009874145_13895, CLOINNGCF_009874145_03680, CLOINNGCF_009874145_03780, CLOINNGCF_009874145_15515, CLOINNGCF_009874145_12770, CLOINNGCF_009874145_13585